One subsystem of SRR9220552.asm1 (Gibbons-Lab/2021_microbiome_course_data), a genome-scale metabolic model of an organism or community that the file does not name: 78 reactions and 1 gene.
The model file names no subsystems; reactions are grouped by the subsystem or pathway that their identifiers have in BiGG, VMH, KEGG or MetaCyc, so a group may be only a fragment of its pathway.

reaction | equation | compartment | EC | gene rule | PMID
3AMP transport via diffusion (extracellular to periplasm) | 3 AMP [extracellular space] <-> 3 AMP [periplasm] | several | - | - | -
3CMP transport via diffusion (extracellular to periplasm) | 3 CMP [extracellular space] <-> 3 CMP [periplasm] | several | - | - | -
3GMP transport via diffusion (extracellular to periplasm) | Guanosine 3 phosphate [extracellular space] <-> Guanosine 3 phosphate [periplasm] | several | - | - | -
3UMP transport via diffusion (extracellular to periplasm) | 3 UMP [extracellular space] <-> 3 UMP [periplasm] | several | - | - | -
4-aminobutyrate transport via diffusion (extracellular to periplasm) | 4-Aminobutanoate [extracellular space] <-> 4-Aminobutanoate [periplasm] | several | - | - | -
N-Acetyl-D-glucosamine transport via diffusion (extracellular to periplasm) | N-Acetyl-D-glucosamine [extracellular space] <-> N-Acetyl-D-glucosamine [periplasm] | several | - | - | -
Adenine transport via diffusion (extracellular to periplasm) | Adenine [extracellular space] <-> Adenine [periplasm] | several | - | - | -
Alpha-ketoglutarate transport via diffusion (extracellular to periplasm) | 2-Oxoglutarate [extracellular space] <-> 2-Oxoglutarate [periplasm] | several | - | - | -
L-alanine transport via diffusion (extracellular to periplasm) | L-Alanine [extracellular space] <-> L-Alanine [periplasm] | several | - | - | -
GlcNAc-anhMurNAc transport via diffusion (extracellular to periplasm) | N-Acetyl-D-glucosamine(anhydrous)N-Acetylmuramic acid [extracellular space] <-> N-Acetyl-D-glucosamine(anhydrous)N-Acetylmuramic acid [periplasm] | several | - | - | -
Arbutin transport via diffusion (extracellular to periplasm) | Arbutin [extracellular space] -> Arbutin [periplasm] | several | - | - | -
L-arginine transport via diffusion (extracellular to periplasm) | L-Arginine [extracellular space] <-> L-Arginine [periplasm] | several | - | - | -
L-asparagine transport via diffusion (extracellular to periplasm) | L-Asparagine [extracellular space] <-> L-Asparagine [periplasm] | several | - | - | -
L-aspartate transport via diffusion (extracellular to periplasm) | L-Aspartate [extracellular space] <-> L-Aspartate [periplasm] | several | - | - | -
Beta-alanine transport via diffusion (extracellular to periplasm) | Beta-Alanine [extracellular space] <-> Beta-Alanine [periplasm] | several | - | - | -
Cadmium (Cd+2) transport via diffusion (extracellular to periplasm) | Cadmium [extracellular space] <-> Cadmium [periplasm] | several | - | - | -
Choline transport via diffusion (extracellular to periplasm) | Choline [extracellular space] <-> Choline [periplasm] | several | - | - | -
Chitobiose transport via diffusion (extracellular to periplasm) | N,N'-diacetylchitobiose [extracellular space] <-> N,N'-diacetylchitobiose [periplasm] | several | - | - | -
Citrate transport via diffusion (extracellular to periplasm) | Citrate [extracellular space] <-> Citrate [periplasm] | several | - | - | -
Cellobiose transport transport via diffusion extracellular to periplasm | Cellobiose [extracellular space] <-> Cellobiose [periplasm] | several | - | - | -
Chloride (Cl-1) transport via diffusion (extracellular to periplasm) | Chloride [extracellular space] <-> Chloride [periplasm] | several | - | - | -
Chloramphenicol transport via diffusion (extracellular to periplasm) | Chloramphenicol [extracellular space] <-> Chloramphenicol [periplasm] | several | - | - | -
CO2 transport via diffusion (extracellular to periplasm) | CO2 [extracellular space] <-> CO2 [periplasm] | several | - | none (spontaneous) | -
L-carnitine transport via diffusion (extracellular to periplasm) | L-Carnitine [extracellular space] <-> L-Carnitine [periplasm] | several | - | - | -
Decanoate transport via diffusion (extracellular to periplasm) | Decanoate (n-C10:0) [extracellular space] <-> Decanoate (n-C10:0) [periplasm] | several | - | - | -
D-serine transport via diffusion (extracellular to periplasm) | D-Serine [extracellular space] <-> D-Serine [periplasm] | several | - | - | -
Ethanolamine transport via diffusion (extracellular) | Ethanolamine [extracellular space] <-> Ethanolamine [periplasm] | several | - | - | -
Iron (II) transport via diffusion (extracellular to periplasm) | Fe2+ [extracellular space] <-> Fe2+ [periplasm] | several | - | - | -
Iron (III) transport via diffusion (extracellular to periplasm) | Iron (Fe3+) [extracellular space] <-> Iron (Fe3+) [periplasm] | several | - | - | -
D-glucose 1-phosphate transport via diffusion | D-Glucose 1-phosphate [extracellular space] <-> D-Glucose 1-phosphate [periplasm] | several | - | - | -
Glycero-3-phosphocholine transport via diffusion (extracellular to periplasm) | Sn-Glycero-3-phosphocholine [extracellular space] <-> Sn-Glycero-3-phosphocholine [periplasm] | several | - | - | -
Glycero-3-phosphoethanolamine transport via diffusion (extracellular to periplasm) | Sn-Glycero-3-phosphoethanolamine [extracellular space] <-> Sn-Glycero-3-phosphoethanolamine [periplasm] | several | - | - | -
Glycero-3-phospho-1-inositol transport via diffusion (extracellular to periplasm) | Sn-Glycero-3-phospho-1-inositol [extracellular space] <-> Sn-Glycero-3-phospho-1-inositol [periplasm] | several | - | - | -
L-glutamine transport via diffusion (extracellular to periplasm) | L-Glutamine [extracellular space] <-> L-Glutamine [periplasm] | several | - | - | -
Glycine betaine transport via diffusion (extracellular to periplasm) | Glycine betaine [extracellular space] <-> Glycine betaine [periplasm] | several | - | - | -
Glycerol-2-phosphate transport via diffusion (extracellular to periplasm) | Glycerol 2-phosphate [extracellular space] <-> Glycerol 2-phosphate [periplasm] | several | - | - | -
H2O transport via diffusion (extracellular to periplasm) | H2O [extracellular space] <-> H2O [periplasm] | several | - | none (spontaneous) | -
L-histidine transport via diffusion (extracellular to periplasm) | L-Histidine [extracellular space] <-> L-Histidine [periplasm] | several | - | - | -
Hexanoate transport via diffusion (extracellular to periplasm) | Hexanoate (n-C6:0) [extracellular space] <-> Hexanoate (n-C6:0) [periplasm] | several | - | - | -
L-isoleucine transport via diffusion (extracellular to periplasm) | L-Isoleucine [extracellular space] <-> L-Isoleucine [periplasm] | several | - | - | -
L-alanyl-L-glutamate transport via diffusion (extracellular to periplasm) | L-alanine-L-glutamate [extracellular space] <-> L-alanine-L-glutamate [periplasm] | several | - | - | -
L-leucine transport via diffusion (extracellular to periplasm) | L-Leucine [extracellular space] <-> L-Leucine [periplasm] | several | - | - | -
L-lysine transport via diffusion (extracellular to periplasm) | L-Lysine [extracellular space] <-> L-Lysine [periplasm] | several | - | - | -
D-mannose transport via diffusion (extracellular to periplasm) | D-Mannose [extracellular space] <-> D-Mannose [periplasm] | several | - | - | -
Methanol transport via diffusion (extracellular to periplasm) | Methanol [extracellular space] <-> Methanol [periplasm] | several | - | none (spontaneous) | -
D-methionine transport via diffusion (extracellular to periplasm) | D-Methionine [extracellular space] <-> D-Methionine [periplasm] | several | - | - | -
L-methionine transport via diffusion (extracellular to periplasm) | L-Methionine [extracellular space] <-> L-Methionine [periplasm] | several | - | - | -
Magnesium (Mg+2) transport via diffusion (extracellular to periplasm) | Magnesium [extracellular space] <-> Magnesium [periplasm] | several | - | - | -
S-methyl-L-methionine transport via diffusion (extracellular to periplasm) | S-Methyl-L-methionine [extracellular space] <-> S-Methyl-L-methionine [periplasm] | several | - | - | -
Ammonia transport via diffusion (extracellular to periplasm) | Ammonium [extracellular space] <-> Ammonium [periplasm] | several | - | none (spontaneous) | -
NMN transport via diffusion (extracellular to periplasm) | NMN [extracellular space] <-> NMN [periplasm] | several | - | - | -
Nitrite transport via diffusion (extracellular to periplasm) | Nitrite [extracellular space] <-> Nitrite [periplasm] | several | - | - | -
Nitrate transport via diffusion (extracellular to periplasm) | Nitrate [extracellular space] <-> Nitrate [periplasm] | several | - | - | -
Oxygen transport via diffusion (extracellular to periplasm) | O2 [extracellular space] <-> O2 [periplasm] | several | - | none (spontaneous) | -
Octanoate transport via diffusion (extracellular to periplasm) | Octanoate (n-C8:0) [extracellular space] <-> Octanoate (n-C8:0) [periplasm] | several | - | - | -
Ornithine transport via diffusion (extracellular to periplasm) | Ornithine [extracellular space] <-> Ornithine [periplasm] | several | - | - | -
Phenethylacetaldehyde transport via diffusion (extracellular to periplasm) | Phenylacetaldehyde [extracellular space] <-> Phenylacetaldehyde [periplasm] | several | - | - | -
Phenethylamine transport via diffusion (extracellular to periplasm) | Phenethylamine [extracellular space] <-> Phenethylamine [periplasm] | several | - | - | -
Propionate transport via diffusion | Propionate (n-C3:0) [extracellular space] <-> Propionate (n-C3:0) [periplasm] | several | - | - | -
L-proline transport via diffusion (extracellular to periplasm) | L-Proline [extracellular space] <-> L-Proline [periplasm] | several | - | - | -
Phospho-L-serine transport via diffusion (extracellular to periplasm) | O-Phospho-L-serine [extracellular space] <-> O-Phospho-L-serine [periplasm] | several | - | - | -
Putrescine transport via diffusion (extracellular to periplasm) | Putrescine [extracellular space] <-> Putrescine [periplasm] | several | - | - | -
Ribose 5-phosphate transport via diffusion (extracellular to periplasm) | Alpha-D-Ribose 5-phosphate [extracellular space] <-> Alpha-D-Ribose 5-phosphate [periplasm] | several | - | - | -
Raffinose transport transport via diffusion extracellular to periplasm | Raffinose [extracellular space] <-> Raffinose [periplasm] | several | - | - | -
Selenate transport via diffusion (extracellular to periplasm) | Selenate [extracellular space] <-> Selenate [periplasm] | several | - | - | -
Shikimate transport via diffusion (extracellular to periplasm) | Shikimate [extracellular space] <-> Shikimate [periplasm] | several | - | - | -
Selenite transport via diffusion (extracellular to periplasm) | Selenite [extracellular space] <-> Selenite [periplasm] | several | - | - | -
Sulfate transport via diffusion (extracellular to periplasm) | Sulfate [extracellular space] <-> Sulfate [periplasm] | several | - | - | -
Sucrose transport transport via diffusion (extracellular to periplasm) | Sucrose [extracellular space] <-> Sucrose [periplasm] | several | - | - | -
Sucrose transport via permease | Sucrose [periplasm] -> Sucrose [cytosol] | several | - | k141_33_1219 | -
Phospho-L-threonine transport via diffusion (extracellular to periplasm) | L-Threonine O-3-phosphate [extracellular space] <-> L-Threonine O-3-phosphate [periplasm] | several | - | - | -
Trehalose transport via diffusion (extracellular to periplasm) | Trehalose [extracellular space] <-> Trehalose [periplasm] | several | - | - | -
UMP transport via diffusion (extracellular to periplasm) | UMP [extracellular space] <-> UMP [periplasm] | several | - | - | -
Uric acid transport | Urate [extracellular space] <-> Urate [periplasm] | several | - | - | -
Uracil transport via diffusion (extracellular to periplasm) | Uracil [extracellular space] <-> Uracil [periplasm] | several | - | - | -
L-valine transport via diffusion (extracellular to periplasm) | L-Valine [extracellular space] <-> L-Valine [periplasm] | several | - | - | -
Xanthine transport via diffusion (extracellular to periplasm) | Xanthine [extracellular space] <-> Xanthine [periplasm] | several | - | - | -
D-xylose transport via diffusion (extracellular to periplasm) | D-Xylose [extracellular space] <-> D-Xylose [periplasm] | several | - | - | -

Subsystem: Transport, Outer Membrane Porin